# Cardiolipin Biosynthesis CL(a-13:0/a-21:0/i-13:0/18:2(9Z,11Z)) (SMP0044737, PW045641)

Organism: Homo sapiens
Category: Disease

## Steps
1. NADH + Dihydroxyacetone phosphate + Hydrogen Ion => NAD + Glycerol 3-phosphate; catalysed by Glycerol-3-phosphate dehydrogenase [NAD(+)], cytoplasmic (GPD1)
2. Anteisotridecanoyl-CoA + Glycerol 3-phosphate => Coenzyme A + LPA(a-13:0/0:0); catalysed by Glycerol-3-phosphate acyltransferase 1, mitochondrial (GPAM)
3. Anteisoheneicosanoyl-CoA + LPA(a-13:0/0:0) => Coenzyme A + PA(a-13:0/a-21:0); catalysed by 1-acyl-sn-glycerol-3-phosphate acyltransferase epsilon (AGPAT5)
4. Cytidine triphosphate + PA(a-13:0/a-21:0) => CDP-DG(a-13:0/a-21:0) + Pyrophosphate; catalysed by Phosphatidate cytidylyltransferase 2 (CDS2); EC 2.7.7.41
5. CDP-DG(a-13:0/a-21:0) + Glycerol 3-phosphate => Cytidine monophosphate + PGP(a-13:0/a-21:0); catalysed by CDP-diacylglycerol--glycerol-3-phosphate 3-phosphatidyltransferase, mitochondrial (PGS1); EC 2.7.8.5
6. PGP(a-13:0/a-21:0) + Water => PG(a-13:0/a-21:0) + Phosphate; catalysed by Phosphatidylglycerophosphatase and protein-tyrosine phosphatase 1 (PTPMT1)
7. PG(a-13:0/a-21:0) + CDP-DG(i-13:0/18:2(9Z,11Z)) => Cytidine monophosphate + CL(a-13:0/a-21:0/i-13:0/18:2(9Z,11Z)); catalysed by Cardiolipin synthase (CRLS1)

## Linked pathways
Glycolysis via Dihydroxyacetone phosphate

## Proteins
Phosphatidate cytidylyltransferase 2 (CDS2, O95674); Cardiolipin synthase (CRLS1, Q9UJA2); CDP-diacylglycerol--glycerol-3-phosphate 3-phosphatidyltransferase, mitochondrial (PGS1, Q32NB8); Glycerol-3-phosphate acyltransferase 1, mitochondrial (GPAM, Q9HCL2); Glycerol-3-phosphate dehydrogenase [NAD(+)], cytoplasmic (GPD1, P21695); Phosphatidylglycerophosphatase and protein-tyrosine phosphatase 1 (PTPMT1, Q8WUK0); 1-acyl-sn-glycerol-3-phosphate acyltransferase epsilon (AGPAT5, Q9NUQ2)

## Metabolites
Anteisoheneicosanoyl-CoA; Anteisotridecanoyl-CoA; CDP-DG(a-13:0/a-21:0); CDP-DG(i-13:0/18:2(9Z,11Z)); CL(a-13:0/a-21:0/i-13:0/18:2(9Z,11Z)); Coenzyme A; Cytidine monophosphate; Cytidine triphosphate; Dihydroxyacetone phosphate; Glycerol 3-phosphate; Hydrogen Ion; LPA(a-13:0/0:0); NAD; NADH; PA(a-13:0/a-21:0); PG(a-13:0/a-21:0); PGP(a-13:0/a-21:0); Phosphate; Pyrophosphate; Water

## Summary
Cardiolipin (CL) is an important component of the inner mitochondrial membrane where it constitutes about 20% of the total lipid composition. It is essential for the optimal function of numerous enzymes that are involved in mitochondrial energy metabolism. (Wikipedia) Cardiolipin biosynthesis occurs mainly in the mitochondria, but there also exists an alternative synthesis route for CDP-diacylglycerol that takes place in the endoplasmic reticulum. This second route may supplement this pathway. All membrane-localized enzymes are coloured dark green in the image. First, dihydroxyacetone phosphate (or glycerone phosphate) from glycolysis is used by the cytosolic enzyme glycerol-3-phosphate dehydrogenase [NAD(+)] to synthesize sn-glycerol 3-phosphate. Second, the mitochondrial outer membrane enzyme glycerol-3-phosphate acyltransferase esterifies an acyl-group to the sn-1 position of sn-glycerol 3-phosphate to form 1-acyl-sn-glycerol 3-phosphate (lysophosphatidic acid or LPA). Third, the enzyme 1-acyl-sn-glycerol-3-phosphate acyltransferase converts LPA into phosphatidic acid (PA or 1,2-diacyl-sn-glycerol 3-phosphate) by esterifying an acyl-group to the sn-2 position of the glycerol backbone. PA is then transferred to the inner mitochondrial membrane to continue cardiolipin synthesis. Fourth, magnesium-dependent phosphatidate cytidylyltransferase catalyzes the conversion of PA into CDP-diacylglycerol. Fifth, CDP-diacylglycerol--glycerol-3-phosphate 3-phosphatidyltransferase synthesizes phosphatidylglycerophosphate (PGP). Sixth, phosphatidylglycerophosphatase and protein-tyrosine phosphatase dephosphorylates PGP to form phosphatidylglycerol (PG). Last, cardiolipin synthase catalyzes the synthesis of cardiolipin by transferring a phosphatidyl group from a second CDP-diacylglycerol to PG. It requires a divalent metal cation cofactor. Newly synthesized cardiolipins undergo remodeling, a process carried out by the enzyme tafazzin. A mutated tafazzin gene disrupts this post-synthetic remodeling and causes Barth syndrome (BTHS), an X-linked human disease (PMID: 16973164). BTHS patients seem to lack acyl specificity and consequently, many potential cardiolipin species can exist (PMID: 16226238).

## References
PMID 16678169, PMID 21173190, PMID 22409430, PMID 18238778, PMID 16460752, PMID 24549054, PMID 7772607, PMID 14702039, PMID 17974005